Lactobacillus plantarum strain K36 (Tjmoutinho/Lactobacillus): Porphyrin and chlorophyll metabolism
Organism: Lactiplantibacillus plantarum
17 reactions and 4 genes.
The model file names no subsystems; reactions are grouped by the subsystem or pathway that their identifiers have in BiGG, VMH, KEGG or MetaCyc, so a group may be only a fragment of its pathway.

- ATP + L-Glutamate + tRNA-Glu -> PPi + AMP + H+ + L-Glutamyl-tRNA-Glu in the cytosol. L-Glutamate:tRNA(Glu) ligase (AMP-forming) (EC 6.1.1.17, 6.1.1.24), encoded by 1590_._350_._peg_._669.
- 2 H+ + Cobalt-precorrin 8 <-> Cobyrinate in the cytosol. precorrin-8X methylmutase (EC 5.4.1.2, 5.4.99.60), encoded by 1590_._350_._peg_._756.
- 3 H+ + Precorrin 8 <-> Hydrogenobyrinate in the cytosol. Precorrin 8X 11,12-methylmutase (EC 5.4.1.2, 5.4.99.61), encoded by 1590_._350_._peg_._756.
- Protoporphyrin + Fe2+ <-> Heme + 2 H+ in the cytosol. protoheme ferro-lyase (protoporphyrin-forming) (EC 4.99.1.1), encoded by 1590_._350_._peg_._591.
- 6 H2O + 2 Protoporphyrin -> 3 O2 + 2 ProtoporphyrinogenIX in the cytosol. Protoporphyrinogen-IX:oxygen oxidoreductase (EC 1.3.3.4), no gene assigned.
- 2 H2O + 2 CO2 + ProtoporphyrinogenIX -> O2 + 2 H+ + CoproporphyrinogenIII in the cytosol. Coproporphyrinogen:oxygen oxidoreductase(decarboxylating) (EC 1.3.3.3), no gene assigned.
- 4 CO2 + CoproporphyrinogenIII -> 4 H+ + UroporphyrinogenIII in the cytosol. Uroporphyrinogen-III carboxy-lyase (EC 4.1.1.37), no gene assigned.
- 2 S-Adenosyl-L-methionine + UroporphyrinogenIII -> 2 S-Adenosyl-homocysteine + H+ + Precorrin 2 in the cytosol. S-Adenosyl-L-methionine:uroporphyrin-III C-methyltransferase (EC 2.1.1.107), no gene assigned.
- NAD + Precorrin 2 -> NADH + 2 H+ + Sirohydrochlorin in the cytosol. S-Adenosyl-L-methionine:uroporphyrin-III C-methyltransferase (EC 1.3.1.76), no gene assigned.
- Sirohydrochlorin + Fe2+ -> 2 H+ + Siroheme in the cytosol. S-Adenosyl-L-methionine:uroporphyrin-III C-methyltransferase (EC 4.99.1.4), no gene assigned.
- ATP + H+ + Cobinamide -> Triphosphate + Adenosyl cobinamide in the cytosol. ATP:cobinamide Cobeta-adenosyltransferase (EC 2.5.1.17), no gene assigned.
- ATP + Adenosyl cobinamide <-> ADP + H+ + Adenosyl cobinamide phosphate in the cytosol. Adenosyl cobinamide kinase (EC 2.7.1.156), encoded by 1590_._350_._peg_._2936.
- GTP + Adenosyl cobinamide <-> GDP + H+ + Adenosyl cobinamide phosphate in the cytosol. rxn04413 (EC 2.7.1.156), encoded by 1590_._350_._peg_._2936.
- GTP + Adenosyl cobinamide phosphate -> PPi + H+ + Adenosylcobinamide-GDP in the cytosol. Adenosyl cobinamide phosphate guanyltransferase (EC 2.7.7.62), no gene assigned.
- alpha-Ribazole + Adenosylcobinamide-GDP -> H+ + GMP + Calomide in the cytosol. Adenosylcobalamin 5'-phosphate synthase (EC 2.7.8.26), no gene assigned.
- Nicotinate ribonucleotide + Dimethylbenzimidazole -> H+ + Niacin + alpha-Ribazole 5'-phosphate in the cytosol. Nicotinate-nucleotide:dimethylbenzimidazole phospho-D-ribosyltransferase (EC 2.4.2.21), no gene assigned.
- H2O + alpha-Ribazole 5'-phosphate -> Phosphate + alpha-Ribazole in the cytosol. alpha-ribazole 5-phosphate phosphatase (EC 3.1.3.73), no gene assigned.

Genes: 1590_._350_._peg_._669, 1590_._350_._peg_._2936, 1590_._350_._peg_._756, 1590_._350_._peg_._591